One subsystem of output_orthofinder_from_sf301 (PaulineGHG/aucomana), a genome-scale metabolic model of an organism or community that the file does not name: 3 reactions and 3 genes.

- 3-phospho-D-glycerate + NAD+ <=> H+ + 3-phosphooxypyruvate + NADH in the cytosol. D-3-phosphoglycerate dehydrogenase, encoded by ECIAI1_3032.
- O-phospho-L-serine + 2-oxoglutarate <=> L-glutamate + 3-phosphooxypyruvate in the cytosol. 3-phosphoserine aminotransferase, encoded by ECIAI1_0947.
- O-phospho-L-serine + H2O => L-serine + phosphate in the cytosol. 3-phosphoserine phosphatase, encoded by ECIAI1_4611.

Genes: ECIAI1_3032, ECIAI1_0947, ECIAI1_4611

Subsystem: L-serine biosynthesis I